One subsystem of SRR9274664.asm1 (Gibbons-Lab/2021_microbiome_course_data), a genome-scale metabolic model of an organism or community that the file does not name: 3 reactions and 3 genes.
The model file names no subsystems; reactions are grouped by the subsystem or pathway that their identifiers have in BiGG, VMH, KEGG or MetaCyc, so a group may be only a fragment of its pathway.

1. Myo Inositol 1 phosphate synthase, EC 5.5.1.4
   D-Glucose 6-phosphate → 1D-myo-Inositol 1-phosphate  (cytosol)
   Genes: k141_5_86

2. 1D-myo-inositol-3-phosphate lyase (isomerizing), EC 5.5.1.4
   D-Glucose 6-phosphate ⇌ 1D-myo-Inositol 3-phosphate  (cytosol)
   Genes: k141_5_86

3. 1D-myo-Inositol 3-phosphate phosphohydrolase, EC 3.1.3.25
   H2O + 1D-myo-Inositol 3-phosphate → Myo-Inositol + Phosphate  (cytosol)
   Genes: k141_5_176 or k141_9_200

Genes: k141_5_86, k141_5_176, k141_9_200

Subsystem: Inositol phosphate metabolism